Reactions with no subsystem in an organism or community that the file does not name
Subsystem of SRR9221928.asm1 (Gibbons-Lab/2021_microbiome_course_data), a genome-scale metabolic model of an organism or community that the file does not name. It holds 47 reactions and 32 genes.

reaction | equation | compartment | EC | gene rule | PMID
Aryl alcohol dehydrogenase | NADH + Phenylacetaldehyde <=> NAD+ + Phenylethyl alcohol | cytosol | - | k141_303_347 | -
Phosphoadenylyl selenate reductase  thioredoxin | 3'-Phosphoadenylylselenate + Reduced thioredoxin => 2 H+ + Adenosine 3',5'-bisphosphate + Selenite + Oxidized thioredoxin | cytosol | - | k141_257_37 | -
Phosphomethylpyrimidine synthase | 5-amino-1-(5-phospho-D-ribosyl)imidazole + S-Adenosyl-L-methionine => 4-Amino-2-methyl-5-phosphomethylpyrimidine + Carbon monoxide + 5'-Deoxyadenosine + Formate + H+ + L-Methionine | cytosol | - | k141_268_98 | -
4-amino-5-hydroxymethyl-2-methylpyrimidine 5-phosphotransferase (ATP) | 4-Amino-2-methyl-5-phosphomethylpyrimidine + ATP => 2-Methyl-4-amino-5-hydroxymethylpyrimidine diphosphate + ADP + H+ | cytosol | - | - | -
Biomass reaction | 0.000223 10-Formyltetrahydrofolate + 0.513689 L-Alanine + 0.000223 S-Adenosyl-L-methionine + 0.295792 L-Arginine + 0.241055 L-Asparagine + 0.241055 L-Aspartate + 54.1248 ATP + 0.005205 Calcium + 0.005205 Chloride + 0.000576 CoA + 0.0001 Co2+ + 0.133508 CTP + 0.000709 Copper + 0.09158 L-Cysteine + 0.026166 DATP + 0.027017 DCTP + 0.027017 DGTP + 0.026166 DTTP + 0.000223 FAD + 0.006715 Fe2+ + 0.007808 Iron (Fe3+) + 0.26316 L-Glutamine + 0.26316 L-Glutamate + 0.612638 Glycine + 0.215096 GTP + 48.6015 H2O + 0.094738 L-Histidine + 0.290529 L-Isoleucine + 0.195193 Potassium + 0.450531 L-Leucine + 0.343161 L-Lysine + 0.153686 L-Methionine + 0.008675 Magnesium + 0.000223 5,10-Methylenetetrahydrofolate + 0.000691 Manganese + 0.0001 Menaquinol 8 + 0.001831 NAD+ + 0.000447 NADP+ + 0.185265 L-Phenylalanine + 0.221055 L-Proline + 0.000223 Pyridoxal 5'-phosphate + 0.000223 Riboflavin C17H20N4O6 + 0.215792 L-Serine + 0.004338 Sulfate + 0.000223 5,6,7,8-Tetrahydrofolate + 0.000223 Thiamine diphosphate + 0.253687 L-Threonine + 0.056843 L-Tryptophan + 0.137896 L-Tyrosine + 0.1 Undecaprenyl-diphospho-N-acetylmuramoyl-(N-acetylglucosamine)-L-ala-D-glu-meso-2,6-diaminopimeloyl-D-ala-D-ala + 0.144104 UTP + 0.423162 L-Valine + 0.000341 Zinc => 53.95 ADP + 53.95 H+ + 53.9457 Phosphate + 0.773903 Diphosphate | cytosol | - | - | -
Anthranilate synthase (NH3) | Chorismate + Ammonia => Anthranilate + H2O + Pyruvate | cytosol | - | k141_169_27 and k141_169_28 | -
Pyruvate acetaldehydetransferase (decarboxylating) | 2 H+ + Pyruvate + Thiamine diphosphate => 2-(alpha-Hydroxyethyl)thiamine diphosphate + CO2 | cytosol | - | k141_349_215 | -
2-aceto-2-hydroxybutanoate synthase | 2-(alpha-Hydroxyethyl)thiamine diphosphate + 2-Oxobutanoate => (S)-2-Aceto-2-hydroxybutanoate + H+ + Thiamine diphosphate | cytosol | - | k141_349_215 | -
PDC | 2-(alpha-Hydroxyethyl)thiamine diphosphate <=> Acetaldehyde + Thiamine diphosphate | cytosol | - | - | -
Acetolactate synthase | 2-(alpha-Hydroxyethyl)thiamine diphosphate + Pyruvate => (S)-2-Acetolactate + H+ + Thiamine diphosphate | cytosol | - | k141_349_215 | -
L-alanine dehydrogenase | 2 H+ + NADH + Ammonia + Pyruvate => L-Alanine + H2O + NAD+ | cytosol | - | k141_122_63 | -
L-aspartate oxidase (deaminating; oxaloacetate) | L-Aspartate + H2O + O2 => Hydrogen peroxide + H+ + Ammonia + Oxaloacetate | cytosol | - | k141_393_291 | -
Catalase  periplasm | 2 Hydrogen peroxide => 2 H2O + O2 | periplasm | - | k141_118_30 | -
CTP synthase (NH3) | ATP + Ammonia + UTP => ADP + CTP + H+ + Phosphate | cytosol | - | k141_122_29 | -
FGFT | N2-Formyl-N1-(5-phospho-D-ribosyl)glycinamide + 2 H+ + 5,6,7,8-Tetrahydrofolate => N1-(5-Phospho-D-ribosyl)glycinamide + H2O + 5,10-Methenyltetrahydrofolate | cytosol | - | k141_129_17 or k141_369_71 | -
Flavodoxin reductase (NADPH) | Flavodoxin (oxidized) - obsolete + H+ + NADPH => Flavodoxin (reduced) - obsolete + NADP+ | cytosol | 1.19.1.1 | k141_110_1 or k141_174_63 | -
Fumarate reductase NADH | Fumarate + H+ + NADH => NAD+ + Succinate | cytosol | - | k141_393_49 | -
Aldose 1 epimerase | D-Galactose <=> Alpha D galactose | cytosol | - | - | -
Galactokinase | Alpha D galactose + ATP => ADP + Alpha-D-Galactose 1-phosphate + H+ | cytosol | - | k141_37_47 | -
Glutamine synthetase | ATP + L-Glutamate + Ammonia => ADP + L-Glutamine + Phosphate | cytosol | - | k141_368_146 or k141_368_40 | -
Glutamyl tRNA synthetase | ATP + L-Glutamate + TRNA (Glu) => AMP + L-Glutamyl-tRNA(Glu) + Diphosphate | cytosol | - | k141_293_163 | -
Glycine oxidoreductase (NADH) | Glyoxylate + 2 H+ + NADH + Ammonia => Glycine + H2O + NAD+ | cytosol | - | k141_122_63 | -
Histidinol dehydrogenase | L-Histidinol + NAD+ => 2 H+ + L-Histidinal + NADH | cytosol | - | k141_268_190 | -
Histidinal dehydrogenase | H2O + L-Histidinal + NAD+ => H+ + L-Histidine + NADH | cytosol | - | k141_268_190 | -
Hydroxymethylbilane synthase | H2O + 4 Porphobilinogen => 4 H+ + Hydroxymethylbilane + 4 Ammonia | cytosol | - | - | -
2C-methyl-D-erythritol 2,4 cyclodiphosphate dehydratase (FRDX) | 2-C-methyl-D-erythritol 2,4-cyclodiphosphate + 2 Reduced ferredoxin + H+ => 2 Oxidized ferredoxin + 1-hydroxy-2-methyl-2-(E)-butenyl 4-diphosphate + H2O | cytosol | - | k141_393_84 | -
NADH peroxidase | Hydrogen peroxide + H+ + NADH => 2 H2O + NAD+ | cytosol | 1.11.1.1 | k141_122_7 or (k141_110_10 and k141_110_9) | -
NADH oxidase | H+ + NADH + O2 => Hydrogen peroxide + NAD+ | cytosol | 1.6.3.1, 1.6.3.3 | k141_122_7 | -
Naphthoate synthase a | H+ + O-Succinylbenzoyl-CoA => 1,4-Dihydroxy-2-naphthoyl-CoA + H2O | cytosol | - | k141_268_22 | -
Naphthoate synthase b | 1,4-Dihydroxy-2-naphthoyl-CoA + H2O => CoA + 1,4-Dihydroxy-2-naphthoate + H+ | cytosol | - | - | -
1 4 dihydroxy 2 naphthoate octaprenyltransferase | 1,4-Dihydroxy-2-naphthoate + NAD+ + All-trans-Octaprenyl diphosphate => 2-Demethylmenaquinone 8 + CO2 + NADH + Diphosphate | cytosol | - | - | -
Pyrodoxine-5-phosphate synthase a | NAD+ + O-Phospho-4-hydroxy-L-threonine => 2-Amino-3-oxo-4-phosphonooxybutyrate + H+ + NADH | cytosol | - | k141_128_57 | -
Pyrodoxine-5-phosphate synthase b | 2-Amino-3-oxo-4-phosphonooxybutyrate + H+ => 3-Amino-2-oxopropyl phosphate + CO2 | cytosol | - | - | -
Pyrodoxine-5-phosphate synthase c | 3-Amino-2-oxopropyl phosphate + 1-deoxy-D-xylulose 5-phosphate <=> 2 H2O + H+ + Pyridoxine 5'-phosphate + Phosphate | cytosol | - | k141_303_311 | -
Prenyl transferase | Farnesyl diphosphate + 4 Isopentenyl diphosphate => All-trans-Heptaprenyl diphosphate + 4 Diphosphate | cytosol | - | k141_136_102 | -
L-threonine deaminase | L-Threonine => 2-Oxobutanoate + H+ + Ammonia | cytosol | - | k141_349_106 | -
Tryptophan synthase | C'-(3-Indolyl)-glycerol 3-phosphate => Glyceraldehyde 3-phosphate + Indole | cytosol | - | k141_169_26 and k141_169_31 | -
Tryptophan synthase | Indole + L-Serine <=> H2O + L-Tryptophan | cytosol | - | k141_169_26 and k141_169_31 | -
Aromatic amino acid aminotransferase phenylalanine | Indolepyruvate + L-Phenylalanine <=> Phenylpyruvate + L-Tryptophan | cytosol | - | k141_257_45 | -
Aromatic amino acid aminotransferase phenylalanine | 4-Methyl-2-oxopentanoate + L-Phenylalanine <=> L-Leucine + Phenylpyruvate | cytosol | - | k141_257_45 | -
Aromatic amino acid aminotransferase tryptophan | 4-Methyl-2-oxopentanoate + L-Tryptophan <=> Indolepyruvate + L-Leucine | cytosol | - | k141_257_45 | -
Aromatic amino acid aminotransferase tryptophan | (S)-3-Methyl-2-oxopentanoate + L-Tryptophan <=> L-Isoleucine + Indolepyruvate | cytosol | - | k141_257_45 | -
Aromatic amino acid aminotransferase phenylalanine | (S)-3-Methyl-2-oxopentanoate + L-Phenylalanine <=> L-Isoleucine + Phenylpyruvate | cytosol | - | k141_257_45 | -
Aromatic amino acid aminotransferase tyrosine | (S)-3-Methyl-2-oxopentanoate + L-Tyrosine <=> 3-(4-Hydroxyphenyl)pyruvate + L-Isoleucine | cytosol | - | k141_257_45 | -
Aromatic amino acid aminotransferase tyrosine | 4-Methyl-2-oxopentanoate + L-Tyrosine <=> 3-(4-Hydroxyphenyl)pyruvate + L-Leucine | cytosol | - | k141_257_45 | -
Aromatic amino acid aminotransferase tyrosine | Phenylpyruvate + L-Tyrosine <=> 3-(4-Hydroxyphenyl)pyruvate + L-Phenylalanine | cytosol | - | k141_257_45 | -
Aromatic amino acid aminotransferase tyrosine | Indolepyruvate + L-Tyrosine <=> 3-(4-Hydroxyphenyl)pyruvate + L-Tryptophan | cytosol | - | k141_257_45 | -